SOB reactions in an organism or community that the file does not name
Subsystem of BiGG (Jingyi-Cai/OptME), a genome-scale metabolic model of an organism or community that the file does not name. It holds 3 reactions.
The model file names no subsystems; reactions are grouped by the subsystem or pathway that their identifiers have in BiGG, VMH, KEGG or MetaCyc, so a group may be only a fragment of its pathway.

reaction | equation | compartment | EC | gene rule | PMID
ACOAD1z: Acyl-CoA dehydrogenase (butanoyl-CoA), ferredoxin coupled | Crotonoyl-CoA + Ferredoxin (oxidized form 4:2) + 2 Nicotinamide adenine dinucleotide - reduced ⇌ Butanoyl-CoA + Ferredoxin (reduced form 4:2) + 2 Nicotinamide adenine dinucleotide | cytosol | - | - | -
BTOHt: Butanol transport by diffusion | Butanol [extracellular space] ⇌ Butanol [cytosol] | several | - | - | -
BUTt: Butyrate transport (diffusion) | Butyrate (n-C4:0) [extracellular space] ⇌ Butyrate (n-C4:0) [cytosol] | several | - | - | -